Pyruvate metabolism in Staphylococcus aureus subsp aureus MRSA252
Subsystem of AGORA2 Staphylococcus aureus subsp aureus MRSA252, a genome-scale metabolic model of Staphylococcus aureus subsp aureus MRSA252, version 2.01. It holds 22 reactions and 27 genes.

1. aldehyde dehydrogenase (aminoacetaldehyde, nad[c]) (AACGLYDH), EC 1.2.1.3
   Aminoacetaldehyde + Water + Nicotinamide adenine dinucleotide <-> Glycine + 2 proton + Nicotinamide adenine dinucleotide - reduced  (cytosol)
   Genes: SAR_RS11525 or SAR_RS10515

2. acetoin dehydrogenase (ACTD), EC 1.1.1.5
   (R)-Acetoin + Nicotinamide adenine dinucleotide -> Diacetyl + proton + Nicotinamide adenine dinucleotide - reduced  (cytosol)
   Genes: SAR_RS00620

3. 2-Oxogluterate synthase (AKGS), EC 1.2.4.2, 1.8.1.4, 2.3.1.61
   Carbon dioxide + Nicotinamide adenine dinucleotide - reduced + Succinyl-CoA -> 2-Oxoglutarate + Coenzyme A + Nicotinamide adenine dinucleotide  (cytosol)
   Genes: SAR_RS07275 or SAR_RS07270

4. alcohol dehydrogenase (glycerol) (ALCD19), EC 1.1.1.1
   D-Glyceraldehyde + proton + Nicotinamide adenine dinucleotide - reduced <-> Glycerol + Nicotinamide adenine dinucleotide  (cytosol)
   Genes: SAR_RS00735 or SAR_RS03150 or SAR_RS14575

5. Dihydroxyacetone phosphotransferase (DHAPT), EC 2.7.1.121
   glycerone + Phosphoenolpyruvate -> Dihydroxyacetone phosphate + Pyruvate  (cytosol)
   Genes: SAR_RS03395 or SAR_RS03395 or SAR_RS03390 or SAR_RS03385

6. D-Lactate Dehydrogenase (LDH_D), EC 1.1.1.28
   D-lactate + Nicotinamide adenine dinucleotide <-> proton + Nicotinamide adenine dinucleotide - reduced + Pyruvate  (cytosol)
   Genes: SAR_RS13855 or SAR_RS13665

7. pyruvate formate lyase (PFL), EC 2.3.1.54
   Coenzyme A + Pyruvate -> Acetyl-CoA + Formate  (cytosol)
   Genes: SAR_RS01070 or SAR_RS01075

8. acetaldehyde dehydrogenase (acetylating) (ACALD), EC 1.2.1.10
   Acetaldehyde + Coenzyme A + Nicotinamide adenine dinucleotide <-> Acetyl-CoA + proton + Nicotinamide adenine dinucleotide - reduced  (cytosol)
   Genes: SAR_RS00735

9. Acetyl-CoA:carbon-dioxide ligase (ADP-forming) (ACCOACL), EC 6.4.1.2
   Acetyl-CoA + Carboxybiotin-carboxyl-carrier protein -> Holocarboxylase (biotin covalent bound to Lys residue of apoC) + Malonyl-CoA  (cytosol)
   Genes: SAR_RS09100 and SAR_RS09105

10. phosphotransacetylase (PTAr), EC 2.3.1.8
   Acetyl-CoA + hydrogenphosphate <-> Acetyl phosphate + Coenzyme A  (cytosol)
   Genes: SAR_RS03055

11. acetate kinase (ACKr), EC 2.7.2.1
   Acetate + ATP <-> Acetyl phosphate + ADP  (cytosol)
   Genes: SAR_RS09160

12. acylphosphatase (2) (ACYP_2), EC 3.6.1.7
   Acetyl phosphate + Water -> Acetate + proton + hydrogenphosphate  (cytosol)
   Genes: SAR_RS07230

13. pyruvate oxidase (POX), EC 1.2.2.2
   Water + Pyruvate + Ubiquinone-8 -> Acetate + Carbon dioxide + Ubiquinol-8  (cytosol)
   Genes: SAR_RS13750 or SAR_RS13750

14. pyruvate decarboxylase (PYRDC), EC 4.1.1.1
   proton + Pyruvate -> Acetaldehyde + Carbon dioxide  (cytosol)
   Genes: SAR_RS00930

15. Hydroxyacylglutathione Hydrolase (GLYOX), EC 3.1.2.6
   Water + (R)-S-lactoylglutathionate(1-) -> Reduced glutathione + proton + D-lactate  (cytosol)
   Genes: SAR_RS08310

16. D-Lactate dehydrogenase irreversible (D_LACD), EC 1.1.2.4, 1.1.2.5
   2 Ferricytochrome c + D-lactate -> 2 Ferrocytochrome C + 2 proton + Pyruvate  (cytosol)
   Genes: SAR_RS13665 or SAR_RS13855

17. D-lactate dehydrogenase (LDH_D2), EC 1.1.2.4
   D-lactate + Ubiquinone-8 -> Pyruvate + Ubiquinol-8  (cytosol)
   Genes: SAR_RS13855 or SAR_RS13665

18. Lactaldehyde Dehydrogenase (LCADi), EC 1.2.1.22
   Water + (S)-lactaldehyde + Nicotinamide adenine dinucleotide -> 2 proton + L-lactate + Nicotinamide adenine dinucleotide - reduced  (cytosol)
   Genes: SAR_RS00830

19. L-Lactate dehydrogenase, irreversible (L_LACD)
   2 Ferricytochrome c + L-lactate -> 2 Ferrocytochrome C + 2 proton + Pyruvate  (cytosol)
   Genes: SAR_RS01170 or SAR_RS14060

20. L-Lactate dehydrogenase (ubiquinone) (L_LACD2), EC 1.1.2.3
   L-lactate + Ubiquinone-8 -> Pyruvate + Ubiquinol-8  (cytosol)
   Genes: SAR_RS14060 or SAR_RS01170

21. L-Lactate dehydrogenase (menaquinone) (L_LACD3), EC 1.1.2.3
   L-lactate + Menaquinone 8 -> Menaquinol 8 + Pyruvate  (cytosol)
   Genes: SAR_RS14060 or SAR_RS01170

22. Malic Enzyme (NADP) (ME2), EC 1.1.1.40
   L-malate + Nicotinamide adenine dinucleotide phosphate -> Carbon dioxide + Nicotinamide adenine dinucleotide phosphate - reduced + Pyruvate  (cytosol)
   Genes: SAR_RS09110

Genes: SAR_RS11525, SAR_RS10515, SAR_RS00735, SAR_RS09100, SAR_RS09105, SAR_RS09160, SAR_RS00620, SAR_RS07230, SAR_RS07275, SAR_RS07270, SAR_RS03150, SAR_RS14575, SAR_RS03395, SAR_RS03390, SAR_RS03385, SAR_RS13665, SAR_RS13855, SAR_RS08310, SAR_RS00830, SAR_RS01170, SAR_RS14060, SAR_RS09110, SAR_RS01070, SAR_RS01075, SAR_RS13750, SAR_RS03055, SAR_RS00930